Fructose and mannose metabolism in Campylobacter fetus subsp. testudinum
Subsystem of 1507806.50 (emmamglass/Bacterial_Pathogens_GENRE_Database), a genome-scale metabolic model of Campylobacter fetus subsp. testudinum. It holds 7 reactions and 9 genes.
The model file names no subsystems; reactions are grouped by the subsystem or pathway that their identifiers have in BiGG, VMH, KEGG or MetaCyc, so a group may be only a fragment of its pathway.
The model names genes by KEGG entries, such as crx:CRECT_1700. These are probably homologs, not this organism's own genes.

- D-Fructose + Protein N-pros-phosphohistidine ⇌ D-fructose-1-phosphate + Protein histidine in the cytosol. Protein-N(pai)-phosphohistidine:sugar N(pai)-phosphotransferase (EC 2.7.1.69), encoded by crx:CRECT_1700.
- D-fructose-1-phosphate ⇌ D-Glyceraldehyde + Glycerone-phosphate in the cytosol. D-Fructose 1-phosphate D-glyceraldehyde-3-phosphate-lyase (EC 4.1.2.13), encoded by camp:CFT03427_0519.
- L-Fuculose1-phosphate ⇌ Glycerone-phosphate + L-Lactaldehyde in the cytosol. L-Fuculose-1-Phosphate Lactaldehyde-Lyase (EC 4.1.2.17), encoded by camp:CFT03427_0573.
- D-Mannose1-phosphate ⇌ D-mannose-6-phosphate in the cytosol. D-Mannose 6-phosphate 1,6-phosphomutase (EC 5.4.2.8), encoded by camp:CFT03427_0108.
- D-Allose 6-phosphate ⇌ Allulose 6-phosphate in the cytosol. D-Allose-6-Phosphate Aldose-Ketose-Isomerase (EC 5.3.1.-), encoded by camp:CFT03427_1149 or pcay:FRD00_24375.
- L-Fucose + NAD ⇌ L-Fucono-1,5-lactone + NADH + H+ in the cytosol. L-fucose:NAD+ 1-oxidoreductase (EC 1.1.1.122), encoded by cfp:CR44_05315.
- GTP + D-Mannose1-phosphate → GDP-mannose + PPi in the cytosol. Mannose-1-Phosphate Guanylyltransferase (EC 2.7.7.13), encoded by camp:CFT03427_0109 or ful:C4N20_04100.

Genes: crx:CRECT_1700, camp:CFT03427_0108, camp:CFT03427_1149, pcay:FRD00_24375, camp:CFT03427_0519, cfp:CR44_05315, camp:CFT03427_0109, ful:C4N20_04100, camp:CFT03427_0573